One subsystem of Path2Models BMID000000140337, a genome-scale metabolic model of Paracoccus denitrificans (strain Pd 1222): 26 reactions and 54 genes.
The model assigns no subsystems; reactions are grouped by the KEGG pathway of their KEGG reaction, so a group may be only a fragment of its pathway. Arrows are two-way because the pipeline did not curate directions.

1. oxalosuccinate carboxy-lyase (2-oxoglutarate-forming), EC 1.1.1.41, 1.1.1.42, 4.1.1.-
   H(+) + oxalatosuccinate(3-) ⇌ CO(2) + 2-oxoglutarate  (intracellular)
   Genes: Pden_2961

2. R00621, EC 1.2.4.2
   2 H(+) + 2-oxoglutarate + Thiamine diphosphate ⇌ CO(2) + 3-Carboxy-1-hydroxypropyl-ThPP  (intracellular)
   Genes: Pden_0555 or Pden_0551 or Pden_0554 or Pden_0611 or Pden_1603 or Pden_4760

3. R03316, EC 1.2.4.2
   [Dihydrolipoyllysine-residue succinyltransferase] S-succinyldihydrolipoyllysine + Thiamine diphosphate ⇌ 3-Carboxy-1-hydroxypropyl-ThPP + Enzyme N6-(lipoyl)lysine  (intracellular)
   Genes: Pden_0555 or Pden_0551 or Pden_0554 or Pden_0611 or Pden_1603 or Pden_4760

4. R03270, EC 1.2.4.1
   H(+) + [Dihydrolipoyllysine-residue acetyltransferase] S-acetyldihydrolipoyllysine + Thiamine diphosphate ⇌ 2-Hydroxyethyl-ThPP + Enzyme N6-(lipoyl)lysine  (intracellular)
   Genes: Pden_3891 or Pden_3892 or Pden_4984 or Pden_4985 or Pden_0551 or Pden_0611 or Pden_3890 or Pden_4760 or Pden_4983

5. pyruvate:thiamin diphosphate acetaldehydetransferase (decarboxylating), EC 1.2.4.1, 2.2.1.6, 4.1.1.1
   H(+) + H(+) + pyruvate + Thiamine diphosphate ⇌ CO(2) + 2-Hydroxyethyl-ThPP  (intracellular)
   Genes: Pden_3891 or Pden_3892 or Pden_4984 or Pden_4985 or Pden_0633 or Pden_1092 or Pden_2169 or Pden_2170 or Pden_3275 or Pden_4594 or Pden_4942 or Pden_0551 or Pden_0611 or Pden_3890 or Pden_4760 or Pden_4983 or MetaCyc_GCVQ_5028_MONOMER or MetaCyc_GCVQ_3934_MONOMER or MetaCyc_GCVQ_3935_MONOMER

6. ATP:oxaloacetate carboxy-lyase (transphosphorylating;phosphoenolpyruvate-forming), EC 4.1.1.49
   CO(2) + ADP + phosphoenolpyruvate ⇌ ATP + oxaloacetate  (intracellular)
   Genes: Pden_2852 or MetaCyc_GCVQ_2894_MONOMER

7. acetyl-CoA:oxaloacetate C-acetyltransferase (thioester-hydrolysing), EC 2.3.3.1, 2.3.3.3, 4.1.3.7
   H2O + acetyl-CoA(4-) + oxaloacetate ⇌ H(+) + CoA + citrate  (intracellular)
   Genes: Pden_3716 or Pden_4110 or MetaCyc_GCVQ_3759_MONOMER

8. citrate hydro-lyase (cis-aconitate-forming), EC 4.2.1.3, 4.2.1.4
   H2O + cis-aconitate(3-) ⇌ citrate  (intracellular)
   Genes: Pden_3071 or Pden_4301 or Pden_4567 or MetaCyc_GCVQ_4610_MONOMER or MetaCyc_GCVQ_3116_MONOMER or MetaCyc_GCVQ_4344_MONOMER

9. acetyl-CoA:oxaloacetate C-acetyltransferase [(pro-S)-carboxymethyl-forming, ADP-phosphorylating], EC 2.3.3.8, 4.1.3.6
   CoA + citrate + ATP ⇌ acetyl-CoA(4-) + oxaloacetate + ADP + phosphate  (intracellular)
   Genes: Pden_3716 or Pden_4110

10. acetyl-CoA:enzyme N6-(dihydrolipoyl)lysine S-acetyltransferase, EC 2.3.1.12
   dihydrolipoylprotein + acetyl-CoA(4-) ⇌ CoA + [Dihydrolipoyllysine-residue acetyltransferase] S-acetyldihydrolipoyllysine  (intracellular)
   Genes: Pden_3890 or Pden_4983 or Pden_0551 or Pden_0611 or Pden_3891 or Pden_3892 or Pden_4760 or Pden_4984 or Pden_4985

11. pyruvate:ferredoxin 2-oxidoreductase (CoA-acetylating), EC 1.2.7.-, 1.2.7.1
   H(+) + CO(2) + reduced ferredoxin + acetyl-CoA(4-) ⇌ CoA + oxidized ferredoxin + pyruvate  (intracellular)
   Genes: Pden_0551 or Pden_0611 or Pden_3890 or Pden_3891 or Pden_3892 or Pden_4760 or Pden_4983 or Pden_4984 or Pden_4985

12. 2-oxoglutarate:ferredoxin oxidoreductase (decarboxylating), EC 1.2.7.3
   2 H(+) + CO(2) + 2 reduced ferredoxin + succinyl-CoA(5-) ⇌ CoA + 2 oxidized ferredoxin + 2-oxoglutarate  (intracellular)
   Genes: Pden_0551 or Pden_0554 or Pden_0555 or Pden_0611 or Pden_1603 or Pden_4760

13. Isocitrate:NAD+ oxidoreductase (decarboxylating), EC 1.1.1.286, 1.1.1.41
   NAD(+) + isocitrate(3-) ⇌ NADH(2-) + CO(2) + 2-oxoglutarate  (intracellular)
   Genes: Pden_2961

14. GTP:oxaloacetate carboxy-lyase (adding GTP;phosphoenolpyruvate-forming), EC 4.1.1.32
   H(+) + oxaloacetate + GTP ⇌ CO(2) + GDP(2-) + phosphoenolpyruvate  (intracellular)
   Genes: Pden_2852

15. ITP:oxaloacetate carboxy-lyase (adding ITP; phosphoenolpyruvate-forming), EC 4.1.1.32, 4.1.1.49
   H(+) + CO(2) + phosphoenolpyruvate + IDP ⇌ ITP(3-) + oxaloacetate  (intracellular)
   Genes: Pden_2852

16. Succinate:CoA ligase (IDP-forming), EC 6.2.1.4
   H(+) + phosphate + IDP + succinyl-CoA(5-) ⇌ CoA + succinate(2-) + ITP(3-)  (intracellular)
   Genes: Pden_0558 or Pden_0559

17. Succinate:CoA ligase (ADP-forming), EC 6.2.1.4, 6.2.1.5
   ADP + phosphate + succinyl-CoA(5-) ⇌ CoA + succinate(2-) + ATP  (intracellular)
   Genes: Pden_0558 or Pden_0559

18. Succinate:CoA ligase (GDP-forming), EC 6.2.1.4
   H(+) + CoA + succinate(2-) + GTP ⇌ GDP(2-) + phosphate + succinyl-CoA(5-)  (intracellular)
   Genes: Pden_0558 or Pden_0559

19. succinyl-CoA:enzyme N6-(dihydrolipoyl)lysine S-succinyltransferase, EC 2.3.1.61
   dihydrolipoylprotein + succinyl-CoA(5-) ⇌ CoA + [Dihydrolipoyllysine-residue succinyltransferase] S-succinyldihydrolipoyllysine  (intracellular)
   Genes: Pden_0554 or Pden_1603 or Pden_0551 or Pden_0555 or Pden_0611 or Pden_4760

20. Succinate:ubiquinone oxidoreductase, EC 1.3.5.1
   succinate(2-) + Ubiquinone ⇌ Ubiquinol + fumarate(2-)  (intracellular)
   Genes: Pden_0567 or Pden_0568 or Pden_0569 or Pden_0572 or Pden_3020 or Pden_3021 or Pden_3022

21. (S)-malate hydro-lyase (fumarate-forming), EC 4.2.1.2
   H2O + fumarate(2-) ⇌ (S)-malate  (intracellular)
   Genes: Pden_1908 or Pden_4119 or MetaCyc_GCVQ_1936_MONOMER

22. (S)-malate:NAD+ oxidoreductase, EC 1.1.1.299, 1.1.1.37, 1.1.1.38
   H(+) + NADH(2-) + oxaloacetate ⇌ NAD(+) + (S)-malate  (intracellular)
   Genes: Pden_0561 or MetaCyc_GCVQ_572_MONOMER

23. enzyme N6-(dihydrolipoyl)lysine:NAD+ oxidoreductase, EC 1.8.1.4
   H(+) + NADH(2-) + Enzyme N6-(lipoyl)lysine ⇌ dihydrolipoylprotein + NAD(+)  (intracellular)
   Genes: Pden_0551 or Pden_0611 or Pden_4760 or Pden_0554 or Pden_0555 or Pden_1603 or Pden_1604 or Pden_4757 or Pden_4758 or Pden_4759 or Pden_3890 or Pden_3891 or Pden_3892 or Pden_4983 or Pden_4984 or Pden_4985

24. Pyruvate:carbon-dioxide ligase (ADP-forming), EC 6.4.1.1
   pyruvate + ATP + bicarbonate ⇌ H(+) + oxaloacetate + ADP + phosphate  (intracellular)
   Genes: Pden_4144 or MetaCyc_GCVQ_4186_MONOMER

25. Isocitrate:NADP+ oxidoreductase, EC 1.1.1.42
   H(+) + oxalatosuccinate(3-) + NADPH ⇌ NADP(+) + isocitrate(3-)  (intracellular)
   Genes: Pden_2961

26. isocitrate hydro-lyase (cis-aconitate-forming), EC 4.2.1.3
   H2O + cis-aconitate(3-) ⇌ isocitrate(3-)  (intracellular)
   Genes: Pden_3071 or Pden_4301 or Pden_4567

Genes: Pden_3891, Pden_3892, Pden_4984, Pden_4985, Pden_0633, Pden_1092, Pden_2169, Pden_2170, Pden_3275, Pden_4594, Pden_4942, Pden_0551, Pden_0611, Pden_3890, Pden_4760, Pden_4983, MetaCyc_GCVQ_5028_MONOMER, MetaCyc_GCVQ_3934_MONOMER, MetaCyc_GCVQ_3935_MONOMER, Pden_0554, Pden_0555, Pden_1603, Pden_1604, Pden_4757, Pden_4758, Pden_4759, Pden_2852, MetaCyc_GCVQ_2894_MONOMER, Pden_0558, Pden_0559, Pden_2961, Pden_1908, Pden_4119, MetaCyc_GCVQ_1936_MONOMER, Pden_3071, Pden_4301, Pden_4567, MetaCyc_GCVQ_4610_MONOMER, MetaCyc_GCVQ_3116_MONOMER, MetaCyc_GCVQ_4344_MONOMER, Pden_3716, Pden_4110, MetaCyc_GCVQ_3759_MONOMER, Pden_0561, MetaCyc_GCVQ_572_MONOMER, Pden_4144, MetaCyc_GCVQ_4186_MONOMER, Pden_0567, Pden_0568, Pden_0569, Pden_0572, Pden_3020, Pden_3021, Pden_3022

Subsystem: Citrate cycle (TCA cycle)